Butanoate metabolism in an organism or community that the file does not name
Subsystem of Pseudomonas_E_sp_S8_bc07_testmultiplegenomes (TheMEMOLab/SalmonMicrobialGenomeAtlas_SMGA), a genome-scale metabolic model of an organism or community that the file does not name. It holds 8 reactions and 23 genes.

reaction | equation | compartment | EC | gene rule | PMID
ACOAD1f: acyl-CoA dehydrogenase (butanoyl-CoA) | Butanoyl-CoA + FAD ⇌ crotonoyl-CoA(4-) + FADH2 | cytosol | 1.3.3.6, 1.3.8.1, 1.3.8.7 | Pseudomonas_E_sp._S8_bc07__testmultiplegenomes.RAST.CDS.1175 or (Pseudomonas_E_sp._S8_bc07__testmultiplegenomes.RAST.CDS.5393 or Pseudomonas_E_sp._S8_bc07__testmultiplegenomes.RAST.CDS.5678 or Pseudomonas_E_sp._S8_bc07__testmultiplegenomes.RAST.CDS.2583 or Pseudomonas_E_sp._S8_bc07__testmultiplegenomes.RAST.CDS.2582 or Pseudomonas_E_sp._S8_bc07__testmultiplegenomes.RAST.CDS.4200 or Pseudomonas_E_sp._S8_bc07__testmultiplegenomes.RAST.CDS.6435 or Pseudomonas_E_sp._S8_bc07__testmultiplegenomes.RAST.CDS.229 or Pseudomonas_E_sp._S8_bc07__testmultiplegenomes.RAST.CDS.4199 or Pseudomonas_E_sp._S8_bc07__testmultiplegenomes.RAST.CDS.6436 or Pseudomonas_E_sp._S8_bc07__testmultiplegenomes.RAST.CDS.2358 or Pseudomonas_E_sp._S8_bc07__testmultiplegenomes.RAST.CDS.3012) or Pseudomonas_E_sp._S8_bc07__testmultiplegenomes.RAST.CDS.5135 | -
BDH: (R)-3-Hydroxybutanoate:NAD+ oxidoreductase | (R)-3-hydroxybutyrate + NAD+ ⇌ Acetoacetate + H+ + NADH | cytosol | 1.1.1.30 | Pseudomonas_E_sp._S8_bc07__testmultiplegenomes.RAST.CDS.1296 | -
GLUTCOADH2: glutaryl-CoA dehydrogenase | FAD + glutaryl-CoA(5-) + H+ → crotonoyl-CoA(4-) + CO2 + FADH2 | cytosol | - | (Pseudomonas_E_sp._S8_bc07__testmultiplegenomes.RAST.CDS.4200 or Pseudomonas_E_sp._S8_bc07__testmultiplegenomes.RAST.CDS.6435 or Pseudomonas_E_sp._S8_bc07__testmultiplegenomes.RAST.CDS.229 or Pseudomonas_E_sp._S8_bc07__testmultiplegenomes.RAST.CDS.5678 or Pseudomonas_E_sp._S8_bc07__testmultiplegenomes.RAST.CDS.5393 or Pseudomonas_E_sp._S8_bc07__testmultiplegenomes.RAST.CDS.2583 or Pseudomonas_E_sp._S8_bc07__testmultiplegenomes.RAST.CDS.2582 or Pseudomonas_E_sp._S8_bc07__testmultiplegenomes.RAST.CDS.6436 or Pseudomonas_E_sp._S8_bc07__testmultiplegenomes.RAST.CDS.2358 or Pseudomonas_E_sp._S8_bc07__testmultiplegenomes.RAST.CDS.3012 or Pseudomonas_E_sp._S8_bc07__testmultiplegenomes.RAST.CDS.4199) or Pseudomonas_E_sp._S8_bc07__testmultiplegenomes.RAST.CDS.4317 | -
HMGL: Hydroxymethylglutaryl-CoA lyase | Hydroxymethylglutaryl-CoA → Acetoacetate + Acetyl-CoA | cytosol | 4.1.3.4 | Pseudomonas_E_sp._S8_bc07__testmultiplegenomes.RAST.CDS.226 | -
PHPB2i: acetoacetyl-CoA reductase reversible | Acetoacetyl-CoA + H+ + NADPH → (S)-3-hydroxybutanoyl-CoA(4-) + NADP+ | cytosol | - | Pseudomonas_E_sp._S8_bc07__testmultiplegenomes.RAST.CDS.615 | -
3HBCOAE: (S)-3-Hydroxybutanoyl-coa[c] 3-epimerase | (S)-3-hydroxybutanoyl-CoA(4-) ⇌ (R)-3-hydroxybutanoyl-CoA(4-) | cytosol | - | Pseudomonas_E_sp._S8_bc07__testmultiplegenomes.RAST.CDS.2451 or Pseudomonas_E_sp._S8_bc07__testmultiplegenomes.RAST.CDS.6817 or Pseudomonas_E_sp._S8_bc07__testmultiplegenomes.RAST.CDS.2452 or Pseudomonas_E_sp._S8_bc07__testmultiplegenomes.RAST.CDS.4157 | -
SSALxr: succinate-semialdehyde dehydrogenase (NAD), reversible | H2O + NAD+ + Succinic semialdehyde ⇌ 2 H+ + NADH + Succinate | cytosol | - | Pseudomonas_E_sp._S8_bc07__testmultiplegenomes.RAST.CDS.1780 | -
SSALyr: succinate-semialdehyde dehydrogenase (NADP), reversible | H2O + NADP+ + Succinic semialdehyde ⇌ 2 H+ + NADPH + Succinate | cytosol | - | Pseudomonas_E_sp._S8_bc07__testmultiplegenomes.RAST.CDS.4255 | -

Genes: Pseudomonas_E_sp._S8_bc07__testmultiplegenomes.RAST.CDS.2451, Pseudomonas_E_sp._S8_bc07__testmultiplegenomes.RAST.CDS.6817, Pseudomonas_E_sp._S8_bc07__testmultiplegenomes.RAST.CDS.2452, Pseudomonas_E_sp._S8_bc07__testmultiplegenomes.RAST.CDS.4157, Pseudomonas_E_sp._S8_bc07__testmultiplegenomes.RAST.CDS.1175, Pseudomonas_E_sp._S8_bc07__testmultiplegenomes.RAST.CDS.5393, Pseudomonas_E_sp._S8_bc07__testmultiplegenomes.RAST.CDS.5678, Pseudomonas_E_sp._S8_bc07__testmultiplegenomes.RAST.CDS.2583, Pseudomonas_E_sp._S8_bc07__testmultiplegenomes.RAST.CDS.2582, Pseudomonas_E_sp._S8_bc07__testmultiplegenomes.RAST.CDS.4200, Pseudomonas_E_sp._S8_bc07__testmultiplegenomes.RAST.CDS.6435, Pseudomonas_E_sp._S8_bc07__testmultiplegenomes.RAST.CDS.229, Pseudomonas_E_sp._S8_bc07__testmultiplegenomes.RAST.CDS.4199, Pseudomonas_E_sp._S8_bc07__testmultiplegenomes.RAST.CDS.6436, Pseudomonas_E_sp._S8_bc07__testmultiplegenomes.RAST.CDS.2358, Pseudomonas_E_sp._S8_bc07__testmultiplegenomes.RAST.CDS.3012, Pseudomonas_E_sp._S8_bc07__testmultiplegenomes.RAST.CDS.5135, Pseudomonas_E_sp._S8_bc07__testmultiplegenomes.RAST.CDS.1296, Pseudomonas_E_sp._S8_bc07__testmultiplegenomes.RAST.CDS.4317, Pseudomonas_E_sp._S8_bc07__testmultiplegenomes.RAST.CDS.226, Pseudomonas_E_sp._S8_bc07__testmultiplegenomes.RAST.CDS.615, Pseudomonas_E_sp._S8_bc07__testmultiplegenomes.RAST.CDS.1780, Pseudomonas_E_sp._S8_bc07__testmultiplegenomes.RAST.CDS.4255